KBase model GCF_001302585.1: Benzoate degradation
Organism: Kibdelosporangium phytohabitans
5 reactions and 16 genes.
The model file names no subsystems; reactions are grouped by the subsystem or pathway that their identifiers have in BiGG, VMH, KEGG or MetaCyc, so a group may be only a fragment of its pathway.

1. (S)-3-Hydroxybutanoyl-CoA:NADP+ oxidoreductase, EC 1.1.1.157
   NADP + (S)-3-Hydroxybutyryl-CoA <=> NADPH + H+ + Acetoacetyl-CoA  (cytosol)
   Genes: AOZ06_RS39655 and AOZ06_RS46140 and AOZ06_RS35575
   KEGG R01976

2. Protocatechuate:oxygen 3,4-oxidoreductase (decyclizing), EC 1.13.11.3
   O2 + Protocatechuate => 2 H+ + 3-Carboxy-cis,cis-muconate  (cytosol)
   Genes: AOZ06_RS42365 or AOZ06_RS42370
   KEGG R01631

3. 2-Carboxy-2,5-dihydro-5-oxofuran-2-acetate lyase (decyclizing), EC 5.5.1.2
   4-Carboxymuconolactone <=> H+ + 3-Carboxy-cis,cis-muconate  (cytosol)
   Genes: AOZ06_RS18045 and AOZ06_RS45895 and AOZ06_RS42395
   KEGG R03307

4. 4-Carboxymuconolactone carboxy-lyase, EC 4.1.1.44
   H+ + 4-Carboxymuconolactone => CO2 + 3-oxoadipate-enol-lactone  (cytosol)
   Genes: AOZ06_RS47270
   KEGG R03470

5. 4-Carboxymethylbut-3-en-4-olide enol-lactonohydrolase, EC 3.1.1.24
   H2O + 3-oxoadipate-enol-lactone => H+ + 3-Oxoadipate  (cytosol)
   Genes: AOZ06_RS21585 and AOZ06_RS39780 and AOZ06_RS30275 and AOZ06_RS25830 and AOZ06_RS44715 and AOZ06_RS27495 and AOZ06_RS10270
   KEGG R02991